Metabolic pathways - Phenylobacterium montanum (part 2 of 9)
KEGG pathway caul01100
Organism: Phenylobacterium montanum (Prokaryotes > Bacteria > Alphaproteobacteria > Phenylobacterium)
Projected from a reference pathway through KEGG orthologs, so not all of it need apply to this organism.

## Glycolysis (Embden-Meyerhof pathway), glucose => pyruvate (module M00001, complete in this genome)
Step 7: 3-Phospho-D-glyceroyl phosphate <=> 3-Phospho-D-glycerate. ATP + 3-Phospho-D-glycerate <=> ADP + 3-Phospho-D-glyceroyl phosphate (R01512, EC 2.7.2.3). Catalysed by phosphoglycerate kinase: KCG34_16085.
Step 8: 3-Phospho-D-glycerate <=> 2-Phospho-D-glycerate. 2-Phospho-D-glycerate <=> 3-Phospho-D-glycerate (R01518, EC 5.4.2.11). Catalysed by 2,3-bisphosphoglycerate-dependent phosphoglycerate mutase: gpmA (KCG34_20980).
Step 9: 2-Phospho-D-glycerate <=> Phosphoenolpyruvate. 2-Phospho-D-glycerate <=> Phosphoenolpyruvate + H2O (R00658, EC 4.2.1.11). Catalysed by enolase 1/2/3: eno (KCG34_01250), eno (KCG34_21820).
Step 10: Phosphoenolpyruvate <=> Pyruvate. ATP + Pyruvate <=> ADP + Phosphoenolpyruvate (R00200, EC 2.7.1.40). Catalysed by pyruvate kinase: pyk (KCG34_15970).

## Lysine biosynthesis, succinyl-DAP pathway, aspartate => lysine (module M00016, complete in this genome)
Step 1: L-Aspartate <=> 4-Phospho-L-aspartate. ATP + L-Aspartate <=> ADP + 4-Phospho-L-aspartate (R00480, EC 2.7.2.4). Catalysed by aspartate kinase: KCG34_20560.
Step 2: 4-Phospho-L-aspartate <=> L-Aspartate 4-semialdehyde. L-Aspartate 4-semialdehyde + Orthophosphate + NADP+ <=> 4-Phospho-L-aspartate + NADPH + H+ (R02291, EC 1.2.1.11). Catalysed by aspartate-semialdehyde dehydrogenase: KCG34_15890.
Step 3: L-Aspartate 4-semialdehyde <=> (2S,4S)-4-Hydroxy-2,3,4,5-tetrahydrodipicolinate. L-Aspartate 4-semialdehyde + Pyruvate <=> (2S,4S)-4-Hydroxy-2,3,4,5-tetrahydrodipicolinate + H2O (R10147, EC 4.3.3.7). Catalysed by 4-hydroxy-tetrahydrodipicolinate synthase: KCG34_03880, KCG34_16825.
Step 4: (2S,4S)-4-Hydroxy-2,3,4,5-tetrahydrodipicolinate <=> 2,3,4,5-Tetrahydrodipicolinate. 2,3,4,5-Tetrahydrodipicolinate + NAD+ + H2O <=> (2S,4S)-4-Hydroxy-2,3,4,5-tetrahydrodipicolinate + NADH + H+ (R04198, EC 1.17.1.8). Catalysed by 4-hydroxy-tetrahydrodipicolinate reductase: KCG34_14375. Alternatively: 2,3,4,5-Tetrahydrodipicolinate + NADP+ + H2O <=> (2S,4S)-4-Hydroxy-2,3,4,5-tetrahydrodipicolinate + NADPH + H+ (R04199, EC 1.17.1.8). Catalysed by 4-hydroxy-tetrahydrodipicolinate reductase: KCG34_14375.
Step 5: 2,3,4,5-Tetrahydrodipicolinate <=> N-Succinyl-2-L-amino-6-oxoheptanedioate. Succinyl-CoA + 2,3,4,5-Tetrahydrodipicolinate + H2O <=> CoA + N-Succinyl-2-L-amino-6-oxoheptanedioate (R04365, EC 2.3.1.117). Catalysed by 2,3,4,5-tetrahydropyridine-2,6-dicarboxylate N-succinyltransferase: dapD (KCG34_21910).
Step 6: N-Succinyl-2-L-amino-6-oxoheptanedioate <=> N-Succinyl-LL-2,6-diaminoheptanedioate. N-Succinyl-LL-2,6-diaminoheptanedioate + 2-Oxoglutarate <=> N-Succinyl-2-L-amino-6-oxoheptanedioate + L-Glutamate (R04475, EC 2.6.1.17). Catalysed by acetylornithine/N-succinyldiaminopimelate aminotransferase: KCG34_18985; N-succinyldiaminopimelate aminotransferase: KCG34_14655.
Step 7: N-Succinyl-LL-2,6-diaminoheptanedioate <=> LL-2,6-Diaminoheptanedioate. N-Succinyl-LL-2,6-diaminoheptanedioate + H2O <=> Succinate + LL-2,6-Diaminoheptanedioate (R02734, EC 3.5.1.18). Catalysed by succinyl-diaminopimelate desuccinylase: KCG34_13930, dapE (KCG34_16160).
Step 8: LL-2,6-Diaminoheptanedioate <=> meso-2,6-Diaminoheptanedioate (R02735, EC 5.1.1.7). Catalysed by diaminopimelate epimerase: KCG34_16545.
Step 9: meso-2,6-Diaminoheptanedioate <=> L-Lysine. meso-2,6-Diaminoheptanedioate <=> L-Lysine + CO2 (R00451, EC 4.1.1.20). Catalysed by diaminopimelate decarboxylase: lysA (KCG34_17870).

## Leucine degradation, leucine => acetoacetate + acetyl-CoA (module M00036, complete in this genome)
Step 1: L-Leucine <=> 4-Methyl-2-oxopentanoate. L-Leucine + 2-Oxoglutarate <=> 4-Methyl-2-oxopentanoate + L-Glutamate (R01090, EC 2.6.1.42). Catalysed by branched-chain amino acid aminotransferase: KCG34_00200, KCG34_24950.
Step 2: 4-Methyl-2-oxopentanoate + Enzyme N6-(lipoyl)lysine => [Dihydrolipoyllysine-residue (2-methylpropanoyl)transferase] S-(3-methylbutanoyl)dihydrolipoyllysine. 4-Methyl-2-oxopentanoate + Thiamin diphosphate <=> 3-Methyl-1-hydroxybutyl-ThPP + CO2 (R07601, EC 1.2.4.4). Catalysed by 2-oxoisovalerate dehydrogenase E1 component subunit alpha: KCG34_24100; 2-oxoisovalerate dehydrogenase E1 component subunit beta: KCG34_24105; 2-oxoisovalerate dehydrogenase E1 component: KCG34_13715. Then: 3-Methyl-1-hydroxybutyl-ThPP + Enzyme N6-(lipoyl)lysine <=> [Dihydrolipoyllysine-residue (2-methylpropanoyl)transferase] S-(3-methylbutanoyl)dihydrolipoyllysine + Thiamin diphosphate (R07602, EC 1.2.4.4). Catalysed by 2-oxoisovalerate dehydrogenase E1 component subunit alpha: KCG34_24100; 2-oxoisovalerate dehydrogenase E1 component subunit beta: KCG34_24105; 2-oxoisovalerate dehydrogenase E1 component: KCG34_13715.
Step 3: [Dihydrolipoyllysine-residue (2-methylpropanoyl)transferase] S-(3-methylbutanoyl)dihydrolipoyllysine <=> 3-Methylbutanoyl-CoA + Enzyme N6-(dihydrolipoyl)lysine. 3-Methylbutanoyl-CoA + Enzyme N6-(dihydrolipoyl)lysine <=> CoA + [Dihydrolipoyllysine-residue (2-methylpropanoyl)transferase] S-(3-methylbutanoyl)dihydrolipoyllysine (R04097, EC 2.3.1.168). Catalysed by 2-oxoisovalerate dehydrogenase E2 component (dihydrolipoyl transacylase): KCG34_24110.
Step 4: Enzyme N6-(dihydrolipoyl)lysine <=> Enzyme N6-(lipoyl)lysine. Reaction R07618 (lpdA, KCG34_17240), as in step 6 of module M00009.
Step 5: From the product of step 3: 3-Methylbutanoyl-CoA <=> 3-Methylcrotonyl-CoA. 3-Methylbutanoyl-CoA + FAD <=> 3-Methylcrotonyl-CoA + FADH2 (R04095, EC 1.3.8.4, 1.3.8.7). Catalysed by acyl-CoA dehydrogenase: KCG34_04475, KCG34_05200, KCG34_09435, KCG34_11130, KCG34_12690, KCG34_14595, KCG34_21395, KCG34_24885, KCG34_25235; isovaleryl-CoA dehydrogenase: KCG34_01700.
Step 6: 3-Methylcrotonyl-CoA <=> 3-Methylglutaconyl-CoA. ATP + 3-Methylcrotonyl-CoA + HCO3- <=> ADP + Orthophosphate + 3-Methylglutaconyl-CoA (R04138, EC 6.4.1.4). Catalysed by 3-methylcrotonyl-CoA carboxylase alpha subunit: KCG34_04265; 3-methylcrotonyl-CoA carboxylase beta subunit: KCG34_04270.
Step 7: 3-Methylglutaconyl-CoA <=> (S)-3-Hydroxy-3-methylglutaryl-CoA. (S)-3-Hydroxy-3-methylglutaryl-CoA <=> 3-Methylglutaconyl-CoA + H2O (R02085, EC 4.2.1.18). Catalysed by methylglutaconyl-CoA hydratase: KCG34_00720.
Step 8: (S)-3-Hydroxy-3-methylglutaryl-CoA <=> Acetoacetate. (S)-3-Hydroxy-3-methylglutaryl-CoA <=> Acetyl-CoA + Acetoacetate (R01360, EC 4.1.3.4). Catalysed by hydroxymethylglutaryl-CoA lyase: KCG34_14715.

## Gluconeogenesis, oxaloacetate => fructose-6P (module M00003, complete in this genome)
Step 1: Oxaloacetate <=> Phosphoenolpyruvate. GTP + Oxaloacetate <=> GDP + Phosphoenolpyruvate + CO2 (R00431, EC 4.1.1.32). Catalysed by phosphoenolpyruvate carboxykinase (GTP): KCG34_07475. Alternatively: ITP + Oxaloacetate <=> IDP + Phosphoenolpyruvate + CO2 (R00726, EC 4.1.1.32). Catalysed by phosphoenolpyruvate carboxykinase (GTP): KCG34_07475.
Step 2: Phosphoenolpyruvate <=> 2-Phospho-D-glycerate. Reaction R00658 (eno), as in step 9 of module M00001.
Step 3: 2-Phospho-D-glycerate <=> 3-Phospho-D-glycerate. Reaction R01518 (gpmA), as in step 8 of module M00001.
Step 4: 3-Phospho-D-glycerate <=> 3-Phospho-D-glyceroyl phosphate. Reaction R01512 (KCG34_16085), as in step 7 of module M00001.
Step 5: 3-Phospho-D-glyceroyl phosphate <=> D-Glyceraldehyde 3-phosphate. Reaction R01061 (gap), as in step 6 of module M00001.
Step 6: D-Glyceraldehyde 3-phosphate <=> Glycerone phosphate. Reaction R01015 (KCG34_01210), as in step 5 of module M00001.
Step 7: Glycerone phosphate + D-Glyceraldehyde 3-phosphate <=> D-Fructose 1,6-bisphosphate. Reaction R01068 (fba), as in step 4 of module M00001.
Step 8: D-Fructose 1,6-bisphosphate <=> D-Fructose 6-phosphate. D-Fructose 1,6-bisphosphate + H2O <=> D-Fructose 6-phosphate + Orthophosphate (R00762, EC 3.1.3.11). Catalysed by fructose-1,6-bisphosphatase II / sedoheptulose-1,7-bisphosphatase: glpX (KCG34_03455).

## Deoxyribonucleotide biosynthesis, ADP/GDP/CDP/UDP => dATP/dGTP/dCTP/dUTP (module M00053, complete in this genome)
Step 1: ADP <=> dADP. dADP + Thioredoxin disulfide + H2O <=> Thioredoxin + ADP (R02017, EC 1.17.4.1). Catalysed by ribonucleoside-diphosphate reductase alpha chain: KCG34_16130, KCG34_17685, KCG34_24375; ribonucleoside-diphosphate reductase beta chain: KCG34_16745.
Step 2: dADP <=> dATP. ATP + dADP <=> ADP + dATP (R01137, EC 2.7.4.6). Catalysed by nucleoside-diphosphate kinase: ndk (KCG34_03630).
Step 3: New starting compound: GDP <=> dGDP. dGDP + Thioredoxin disulfide + H2O <=> GDP + Thioredoxin (R02019, EC 1.17.4.1). Catalysed by ribonucleoside-diphosphate reductase alpha chain: KCG34_16130, KCG34_17685, KCG34_24375; ribonucleoside-diphosphate reductase beta chain: KCG34_16745.
Step 4: dGDP <=> dGTP. ATP + dGDP <=> ADP + dGTP (R01857, EC 2.7.4.6). Catalysed by nucleoside-diphosphate kinase: ndk.
Step 5: New starting compound: CDP <=> dCDP. dCDP + Thioredoxin disulfide + H2O <=> Thioredoxin + CDP (R02024, EC 1.17.4.1). Catalysed by ribonucleoside-diphosphate reductase alpha chain: KCG34_16130, KCG34_17685, KCG34_24375; ribonucleoside-diphosphate reductase beta chain: KCG34_16745.
Step 6: dCDP <=> dCTP. ATP + dCDP <=> ADP + dCTP (R02326, EC 2.7.4.6). Catalysed by nucleoside-diphosphate kinase: ndk.
Step 7: New starting compound: UDP <=> dUDP. dUDP + Thioredoxin disulfide + H2O <=> Thioredoxin + UDP (R02018, EC 1.17.4.1). Catalysed by ribonucleoside-diphosphate reductase alpha chain: KCG34_16130, KCG34_17685, KCG34_24375; ribonucleoside-diphosphate reductase beta chain: KCG34_16745.
Step 8: dUDP <=> dUTP. ATP + dUDP <=> ADP + dUTP (R02331, EC 2.7.4.6). Catalysed by nucleoside-diphosphate kinase: ndk.

## PreQ1 biosynthesis, GTP => 7-Aminomethyl-7-deazaguanine (module M00988, complete in this genome)
Step 1: GTP <=> Formamidopyrimidine nucleoside triphosphate. GTP + H2O <=> Formamidopyrimidine nucleoside triphosphate (R00428, EC 3.5.4.16). Catalysed by GTP cyclohydrolase IA: folE (KCG34_07950), folE (KCG34_17755).
Step 2: Formamidopyrimidine nucleoside triphosphate <=> 2,5-Diaminopyrimidine nucleoside triphosphate. Formamidopyrimidine nucleoside triphosphate + H2O <=> 2,5-Diaminopyrimidine nucleoside triphosphate + Formate (R05046, EC 3.5.4.16). Catalysed by GTP cyclohydrolase IA: folE.
Step 3: 2,5-Diaminopyrimidine nucleoside triphosphate <=> 2,5-Diamino-6-(5'-triphosphoryl-3',4'-trihydroxy-2'-oxopentyl)-amino-4-oxopyrimidine (R05048, EC 3.5.4.16). Catalysed by GTP cyclohydrolase IA: folE.
Step 4: 2,5-Diamino-6-(5'-triphosphoryl-3',4'-trihydroxy-2'-oxopentyl)-amino-4-oxopyrimidine <=> 7,8-Dihydroneopterin 3'-triphosphate. 7,8-Dihydroneopterin 3'-triphosphate + H2O <=> 2,5-Diamino-6-(5'-triphosphoryl-3',4'-trihydroxy-2'-oxopentyl)-amino-4-oxopyrimidine (R04639, EC 3.5.4.16). Catalysed by GTP cyclohydrolase IA: folE.
Step 5: 7,8-Dihydroneopterin 3'-triphosphate <=> 6-Carboxy-5,6,7,8-tetrahydropterin. 7,8-Dihydroneopterin 3'-triphosphate + H2O <=> 6-Carboxy-5,6,7,8-tetrahydropterin + Acetaldehyde + Triphosphate (R09959, EC 4.1.2.50). Catalysed by 6-pyruvoyltetrahydropterin/6-carboxytetrahydropterin synthase: KCG34_18930, KCG34_25425.
Step 6: 6-Carboxy-5,6,7,8-tetrahydropterin <=> 7-Carboxy-7-carbaguanine. 6-Carboxy-5,6,7,8-tetrahydropterin <=> 7-Carboxy-7-carbaguanine + Ammonia (R10002, EC 4.3.99.3). Catalysed by 7-carboxy-7-deazaguanine synthase: queE (KCG34_18935), queE (KCG34_25430).
Step 7: 7-Carboxy-7-carbaguanine <=> 7-Cyano-7-carbaguanine. 2 ATP + Ammonia + 7-Carboxy-7-carbaguanine <=> 2 AMP + 2 Diphosphate + 7-Cyano-7-carbaguanine (R09978, EC 6.3.4.20). Catalysed by 7-cyano-7-deazaguanine synthase: queC (KCG34_18940), queC (KCG34_25420).
Step 8: 7-Cyano-7-carbaguanine <=> 7-Aminomethyl-7-carbaguanine. 7-Aminomethyl-7-carbaguanine + 2 NADP+ <=> 7-Cyano-7-carbaguanine + 2 NADPH + 2 H+ (R07605, EC 1.7.1.13). Catalysed by 7-cyano-7-deazaguanine reductase: queF (KCG34_09415).

## Shikimate pathway, phosphoenolpyruvate + erythrose-4P => chorismate (module M00022, complete in this genome)
Step 1: Phosphoenolpyruvate + D-Erythrose 4-phosphate <=> 2-Dehydro-3-deoxy-D-arabino-heptonate 7-phosphate. Phosphoenolpyruvate + D-Erythrose 4-phosphate + H2O <=> 2-Dehydro-3-deoxy-D-arabino-heptonate 7-phosphate + Orthophosphate (R01826, EC 2.5.1.54). Catalysed by 3-deoxy-7-phosphoheptulonate synthase: KCG34_00290.
Step 2: 2-Dehydro-3-deoxy-D-arabino-heptonate 7-phosphate <=> 3-Dehydroquinate. 2-Dehydro-3-deoxy-D-arabino-heptonate 7-phosphate <=> 3-Dehydroquinate + Orthophosphate (R03083, EC 4.2.3.4). Catalysed by 3-dehydroquinate synthase: aroB (KCG34_19270).
Step 3: 3-Dehydroquinate <=> 3-Dehydroshikimate. 3-Dehydroquinate <=> 3-Dehydroshikimate + H2O (R03084, EC 4.2.1.10). Catalysed by 3-dehydroquinate dehydratase II: KCG34_24410.
Step 4: 3-Dehydroshikimate <=> Shikimate. Shikimate + NADP+ <=> 3-Dehydroshikimate + NADPH + H+ (R02413, EC 1.1.1.25). Catalysed by shikimate dehydrogenase: aroE (KCG34_16420).
Step 5: Shikimate <=> Shikimate 3-phosphate. ATP + Shikimate <=> ADP + Shikimate 3-phosphate (R02412, EC 2.7.1.71). Catalysed by shikimate kinase: KCG34_19275.
Step 6: Shikimate 3-phosphate <=> 5-O-(1-Carboxyvinyl)-3-phosphoshikimate. Phosphoenolpyruvate + Shikimate 3-phosphate <=> Orthophosphate + 5-O-(1-Carboxyvinyl)-3-phosphoshikimate (R03460, EC 2.5.1.19). Catalysed by 3-phosphoshikimate 1-carboxyvinyltransferase: aroA (KCG34_18730).
Step 7: 5-O-(1-Carboxyvinyl)-3-phosphoshikimate <=> Chorismate. 5-O-(1-Carboxyvinyl)-3-phosphoshikimate <=> Chorismate + Orthophosphate (R01714, EC 4.2.3.5). Catalysed by chorismate synthase: aroC (KCG34_18920).

## UDP-MurNAc biosynthesis, Fru-6P => UDP-MurNAc (module M00995, complete in this genome)
Step 1: D-Fructose 6-phosphate <=> D-Glucosamine 6-phosphate. L-Glutamine + D-Fructose 6-phosphate <=> L-Glutamate + D-Glucosamine 6-phosphate (R00768, EC 2.6.1.16). Catalysed by glutamine---fructose-6-phosphate transaminase (isomerizing): KCG34_01325, glmS (KCG34_20930).
Step 2: D-Glucosamine 6-phosphate <=> alpha-D-Glucosamine 1-phosphate. alpha-D-Glucosamine 1-phosphate <=> D-Glucosamine 6-phosphate (R02060, EC 5.4.2.10). Catalysed by phosphoglucosamine mutase: KCG34_20925.
Step 3: alpha-D-Glucosamine 1-phosphate <=> N-Acetyl-alpha-D-glucosamine 1-phosphate. Acetyl-CoA + alpha-D-Glucosamine 1-phosphate <=> CoA + N-Acetyl-alpha-D-glucosamine 1-phosphate (R05332, EC 2.3.1.157). Catalysed by bifunctional UDP-N-acetylglucosamine pyrophosphorylase / glucosamine-1-phosphate N-acetyltransferase: glmU (KCG34_02025).
Step 4: N-Acetyl-alpha-D-glucosamine 1-phosphate <=> UDP-N-acetyl-alpha-D-glucosamine. UTP + N-Acetyl-alpha-D-glucosamine 1-phosphate <=> Diphosphate + UDP-N-acetyl-alpha-D-glucosamine (R00416, EC 2.7.7.23). Catalysed by bifunctional UDP-N-acetylglucosamine pyrophosphorylase / glucosamine-1-phosphate N-acetyltransferase: glmU.
Step 5: UDP-N-acetyl-alpha-D-glucosamine <=> UDP-N-acetyl-3-(1-carboxyvinyl)-D-glucosamine. Phosphoenolpyruvate + UDP-N-acetyl-alpha-D-glucosamine <=> UDP-N-acetyl-3-(1-carboxyvinyl)-D-glucosamine + Orthophosphate (R00660, EC 2.5.1.7). Catalysed by UDP-N-acetylglucosamine 1-carboxyvinyltransferase: murA (KCG34_04660).
Step 6: UDP-N-acetyl-3-(1-carboxyvinyl)-D-glucosamine <=> UDP-N-acetylmuramate. UDP-N-acetylmuramate + NAD+ <=> UDP-N-acetyl-3-(1-carboxyvinyl)-D-glucosamine + NADH + H+ (R03191, EC 1.3.1.98). Catalysed by UDP-N-acetylmuramate dehydrogenase: murB (KCG34_22350). Alternatively: UDP-N-acetylmuramate + NADP+ <=> UDP-N-acetyl-3-(1-carboxyvinyl)-D-glucosamine + NADPH + H+ (R03192, EC 1.3.1.98). Catalysed by UDP-N-acetylmuramate dehydrogenase: murB.

## Tryptophan biosynthesis, chorismate => tryptophan (module M00023, complete in this genome)
Step 1: Chorismate <=> Anthranilate. Chorismate + Ammonia <=> Anthranilate + Pyruvate + H2O (R00985, EC 4.1.3.27). Catalysed by anthranilate synthase component I: trpE (KCG34_01200); anthranilate synthase component II: KCG34_01190. Alternatively: Chorismate + L-Glutamine <=> Anthranilate + Pyruvate + L-Glutamate (R00986, EC 4.1.3.27). Catalysed by anthranilate synthase component I: trpE; anthranilate synthase component II: KCG34_01190.
Step 2: Anthranilate <=> N-(5-Phospho-D-ribosyl)anthranilate. N-(5-Phospho-D-ribosyl)anthranilate + Diphosphate <=> Anthranilate + 5-Phospho-alpha-D-ribose 1-diphosphate (R01073, EC 2.4.2.18). Catalysed by anthranilate phosphoribosyltransferase: trpD (KCG34_01185).
Step 3: N-(5-Phospho-D-ribosyl)anthranilate <=> 1-(2-Carboxyphenylamino)-1-deoxy-D-ribulose 5-phosphate (R03509, EC 5.3.1.24). Catalysed by phosphoribosylanthranilate isomerase: KCG34_13620, KCG34_18705.
Step 4: 1-(2-Carboxyphenylamino)-1-deoxy-D-ribulose 5-phosphate <=> Indoleglycerol phosphate. 1-(2-Carboxyphenylamino)-1-deoxy-D-ribulose 5-phosphate <=> Indoleglycerol phosphate + CO2 + H2O (R03508, EC 4.1.1.48). Catalysed by indole-3-glycerol phosphate synthase: trpC (KCG34_01180).
Step 5: Indoleglycerol phosphate <=> L-Tryptophan. L-Serine + Indoleglycerol phosphate <=> L-Tryptophan + D-Glyceraldehyde 3-phosphate + H2O (R02722, EC 4.2.1.20). Catalysed by tryptophan synthase alpha chain: trpA (KCG34_18695); tryptophan synthase beta chain: trpB (KCG34_18700).

## Ornithine biosynthesis, glutamate => ornithine (module M00028, complete in this genome)
Step 1: L-Glutamate <=> N-Acetyl-L-glutamate. Acetyl-CoA + L-Glutamate <=> CoA + N-Acetyl-L-glutamate (R00259, EC 2.3.1.1). Catalysed by glutamate N-acetyltransferase / amino-acid N-acetyltransferase: argJ (KCG34_21775); N-acetylglutamate synthase: KCG34_17895.
Step 2: N-Acetyl-L-glutamate <=> N-Acetyl-L-glutamate 5-phosphate. ATP + N-Acetyl-L-glutamate <=> ADP + N-Acetyl-L-glutamate 5-phosphate (R02649, EC 2.7.2.8). Catalysed by acetylglutamate kinase: argB (KCG34_21900).
Step 3: N-Acetyl-L-glutamate 5-phosphate <=> N-Acetyl-L-glutamate 5-semialdehyde. N-Acetyl-L-glutamate 5-semialdehyde + Orthophosphate + NADP+ <=> N-Acetyl-L-glutamate 5-phosphate + NADPH + H+ (R03443, EC 1.2.1.38). Catalysed by N-acetyl-gamma-glutamyl-phosphate reductase: argC (KCG34_03490).
Step 4: N-Acetyl-L-glutamate 5-semialdehyde <=> N-Acetylornithine. N-Acetylornithine + 2-Oxoglutarate <=> N-Acetyl-L-glutamate 5-semialdehyde + L-Glutamate (R02283, EC 2.6.1.11). Catalysed by acetylornithine/N-succinyldiaminopimelate aminotransferase: KCG34_18985.
Step 5: N-Acetylornithine <=> L-Ornithine. N-Acetylornithine + H2O <=> Acetate + L-Ornithine (R00669, EC 3.5.1.16). Catalysed by acetylornithine deacetylase: argE (KCG34_18680). Alternatively: N-Acetylornithine + L-Glutamate <=> L-Ornithine + N-Acetyl-L-glutamate (R02282, EC 2.3.1.35). Catalysed by glutamate N-acetyltransferase / amino-acid N-acetyltransferase: argJ.

## Glyoxylate cycle (module M00012, complete in this genome)
Step 1: Acetyl-CoA + Oxaloacetate <=> Citrate. Reaction R00351 (gltA, KCG34_14085, KCG34_14090), as in step 1 of module M00009.
Step 2: Citrate <=> cis-Aconitate. Reaction R01325 (acnA), as in step 2 of module M00009.
Step 3: cis-Aconitate <=> Isocitrate. Reaction R01900 (acnA), as in step 2 of module M00009.
Step 4: Isocitrate <=> Glyoxylate. Isocitrate <=> Succinate + Glyoxylate (R00479, EC 4.1.3.1). Catalysed by isocitrate/methylisocitrate lyase: KCG34_25040.
Step 5: Acetyl-CoA + Glyoxylate <=> (S)-Malate. (S)-Malate + CoA <=> Acetyl-CoA + H2O + Glyoxylate (R00472, EC 2.3.3.9). Catalysed by malate synthase: KCG34_09740.
Step 6: (S)-Malate <=> Oxaloacetate. Reaction R00342 (mdh), as in step 10 of module M00009.

## Threonine biosynthesis, aspartate => homoserine => threonine (module M00018, complete in this genome)
Step 1: L-Aspartate <=> 4-Phospho-L-aspartate. Reaction R00480 (KCG34_20560), as in step 1 of module M00016.
Step 2: 4-Phospho-L-aspartate <=> L-Aspartate 4-semialdehyde. Reaction R02291 (KCG34_15890), as in step 2 of module M00016.
Step 3: L-Aspartate 4-semialdehyde <=> L-Homoserine. L-Homoserine + NAD+ <=> L-Aspartate 4-semialdehyde + NADH + H+ (R01773, EC 1.1.1.3). Catalysed by homoserine dehydrogenase: KCG34_03460. Alternatively: L-Homoserine + NADP+ <=> L-Aspartate 4-semialdehyde + NADPH + H+ (R01775, EC 1.1.1.3). Catalysed by homoserine dehydrogenase: KCG34_03460.
Step 4: L-Homoserine <=> O-Phospho-L-homoserine. ATP + L-Homoserine <=> ADP + O-Phospho-L-homoserine (R01771, EC 2.7.1.39). Catalysed by homoserine kinase type II: thrB (KCG34_22190).
Step 5: O-Phospho-L-homoserine <=> L-Threonine. O-Phospho-L-homoserine + H2O <=> L-Threonine + Orthophosphate (R01466, EC 4.2.3.1). Catalysed by threonine synthase: KCG34_19945.

## Pyrimidine deoxyribonucleotide biosynthesis, UDP => dTTP (module M00938, complete in this genome)
Step 1: UDP <=> dUDP. Reaction R02018 (KCG34_16130, KCG34_17685, KCG34_24375, KCG34_16745), as in step 7 of module M00053.
Step 2: dUDP <=> dUTP. Reaction R02331 (ndk), as in step 8 of module M00053.
Step 3: dUTP <=> dUMP. dUTP + H2O <=> dUMP + Diphosphate (R02100, EC 3.6.1.23). Catalysed by dUTP diphosphatase: dut (KCG34_14390).
Step 4: dUMP <=> dTMP. dUMP + 5,10-Methylenetetrahydrofolate <=> Dihydrofolate + dTMP (R02101, EC 2.1.1.45). Catalysed by thymidylate synthase: KCG34_09130.
Step 5: dTMP <=> dTDP. ATP + dTMP <=> ADP + dTDP (R02094, EC 2.7.4.9). Catalysed by dTMP kinase: KCG34_03190.
Step 6: dTDP <=> dTTP. ATP + dTDP <=> ADP + dTTP (R02093, EC 2.7.4.6). Catalysed by nucleoside-diphosphate kinase: ndk.

## Betaine degradation, bacteria, betaine => pyruvate (module M00975, complete in this genome)
Step 1: Betaine <=> N,N-Dimethylglycine. Betaine + NADH + H+ + Oxygen <=> N,N-Dimethylglycine + NAD+ + Formaldehyde + H2O (R13016, EC 1.14.13.251). Catalysed by glycine betaine monooxygenase A: KCG34_04025, KCG34_23080; glycine betaine monooxygenase B: KCG34_04020.
Step 2: N,N-Dimethylglycine <=> Sarcosine. N,N-Dimethylglycine + Tetrahydrofolate + Electron-transferring flavoprotein <=> Sarcosine + 5,10-Methylenetetrahydrofolate + Reduced electron-transferring flavoprotein (R01565, EC 1.5.8.4). Catalysed by dimethylglycine dehydrogenase: KCG34_01975.
Step 3: Sarcosine <=> Glycine. Sarcosine + H2O + Oxygen <=> Glycine + Formaldehyde + Hydrogen peroxide (R00610, EC 1.5.3.1). Catalysed by sarcosine oxidase, subunit alpha: KCG34_04040; sarcosine oxidase, subunit beta: KCG34_04030; sarcosine oxidase, subunit delta: KCG34_04035; sarcosine oxidase, subunit gamma: soxG (KCG34_04045). Alternatively: Sarcosine + Tetrahydrofolate + Oxygen <=> Glycine + 5,10-Methylenetetrahydrofolate + Hydrogen peroxide (R12967, EC 1.5.3.24). Catalysed by sarcosine oxidase, subunit alpha: KCG34_04040; sarcosine oxidase, subunit beta: KCG34_04030; sarcosine oxidase, subunit delta: KCG34_04035; sarcosine oxidase, subunit gamma: soxG.
Step 4: Glycine <=> L-Serine. 5,10-Methylenetetrahydrofolate + Glycine + H2O <=> Tetrahydrofolate + L-Serine (R00945, EC 2.1.2.1). Catalysed by glycine hydroxymethyltransferase: KCG34_03595, KCG34_03990.
Step 5: L-Serine <=> Pyruvate. L-Serine <=> Pyruvate + Ammonia (R00220, EC 4.3.1.17, 4.3.1.19). Catalysed by L-serine dehydratase: KCG34_11510; threonine dehydratase: KCG34_00110, KCG34_08880, KCG34_14245.

## Guanine ribonucleotide biosynthesis, IMP => GDP,GTP (module M00050, complete in this genome)
Step 1: IMP <=> Xanthosine 5'-phosphate. IMP + NAD+ + H2O <=> Xanthosine 5'-phosphate + NADH + H+ (R01130, EC 1.1.1.205). Catalysed by IMP dehydrogenase: guaB (KCG34_02685).
Step 2: Xanthosine 5'-phosphate <=> GMP. ATP + Xanthosine 5'-phosphate + Ammonia <=> AMP + Diphosphate + GMP (R01230, EC 6.3.5.2). Catalysed by GMP synthase (glutamine-hydrolysing): guaA (KCG34_02695). Alternatively: ATP + Xanthosine 5'-phosphate + L-Glutamine + H2O <=> AMP + Diphosphate + GMP + L-Glutamate (R01231, EC 6.3.5.2). Catalysed by GMP synthase (glutamine-hydrolysing): guaA.
Step 3: GMP <=> GDP. ATP + GMP <=> ADP + GDP (R00332, EC 2.7.4.8). Catalysed by guanylate kinase: gmk (KCG34_03685).
Step 4: GDP <=> GTP. ATP + GDP <=> ADP + GTP (R00330, EC 2.7.4.6). Catalysed by nucleoside-diphosphate kinase: ndk.

## Pyrimidine ribonucleotide biosynthesis, UMP => UDP/UTP,CDP/CTP (module M00052, complete in this genome)
Step 1: UMP <=> UDP. ATP + UMP <=> ADP + UDP (R00158, EC 2.7.4.22). Catalysed by uridylate kinase: KCG34_01055.
Step 2: UDP <=> UTP. ATP + UDP <=> ADP + UTP (R00156, EC 2.7.4.6). Catalysed by nucleoside-diphosphate kinase: ndk.
Step 3: UTP <=> CTP. ATP + UTP + Ammonia <=> ADP + Orthophosphate + CTP (R00571, EC 6.3.4.2). Catalysed by CTP synthase: KCG34_01225. Alternatively: ATP + UTP + L-Glutamine + H2O <=> ADP + Orthophosphate + CTP + L-Glutamate (R00573, EC 6.3.4.2). Catalysed by CTP synthase: KCG34_01225.
Step 4: CTP <=> CDP. ATP + CDP <=> ADP + CTP (R00570, EC 2.7.4.6). Catalysed by nucleoside-diphosphate kinase: ndk.

## Glucuronate degradation, glucuronate => pyruvate + glyceraldehyde-3P (module M00061, complete in this genome)
Step 1: D-Glucuronate <=> D-Fructuronate (R01482, EC 5.3.1.12). Catalysed by glucuronate isomerase: uxaC (KCG34_19590).
Step 2: D-Fructuronate <=> D-Mannonate. D-Mannonate + NAD+ <=> D-Fructuronate + NADH + H+ (R02454, EC 1.1.1.57). Catalysed by fructuronate reductase: KCG34_03345.
Step 3: D-Mannonate <=> 2-Dehydro-3-deoxy-D-gluconate. D-Mannonate <=> 2-Dehydro-3-deoxy-D-gluconate + H2O (R05606, EC 4.2.1.8). Catalysed by mannonate dehydratase: KCG34_25405; mannonate dehydratase: KCG34_19600.
Step 4: 2-Dehydro-3-deoxy-D-gluconate <=> 2-Dehydro-3-deoxy-6-phospho-D-gluconate. ATP + 2-Dehydro-3-deoxy-D-gluconate <=> ADP + 2-Dehydro-3-deoxy-6-phospho-D-gluconate (R01541, EC 2.7.1.45). Catalysed by 2-dehydro-3-deoxygluconokinase: KCG34_19595.
Step 5: 2-Dehydro-3-deoxy-6-phospho-D-gluconate <=> Pyruvate + D-Glyceraldehyde 3-phosphate. 2-Dehydro-3-deoxy-6-phospho-D-gluconate <=> D-Glyceraldehyde 3-phosphate + Pyruvate (R05605, EC 4.1.2.14). Catalysed by 2-dehydro-3-deoxyphosphogluconate aldolase / (4S)-4-hydroxy-2-oxoglutarate aldolase: KCG34_02380.

## Histidine degradation, histidine => N-formiminoglutamate => glutamate (module M00045, complete in this genome)
Step 1: L-Histidine <=> Urocanate. L-Histidine <=> Urocanate + Ammonia (R01168, EC 4.3.1.3). Catalysed by histidine ammonia-lyase: hutH (KCG34_02455).
Step 2: Urocanate <=> 4-Imidazolone-5-propanoate. 4-Imidazolone-5-propanoate <=> Urocanate + H2O (R02914, EC 4.2.1.49). Catalysed by urocanate hydratase: KCG34_02445.
Step 3: 4-Imidazolone-5-propanoate <=> N-Formimino-L-glutamate. 4-Imidazolone-5-propanoate + H2O <=> N-Formimino-L-glutamate (R02288, EC 3.5.2.7). Catalysed by imidazolonepropionase: KCG34_02465.
Step 4: N-Formimino-L-glutamate <=> N-Formyl-L-glutamate. N-Formimino-L-glutamate + H2O <=> N-Formyl-L-glutamate + Ammonia (R02286, EC 3.5.3.13). Catalysed by formimidoylglutamate deiminase: KCG34_02470.
Step 5: N-Formyl-L-glutamate <=> L-Glutamate. N-Formyl-L-glutamate + H2O <=> Formate + L-Glutamate (R00525, EC 3.5.1.68). Catalysed by N-formylglutamate deformylase: hutG (KCG34_02450).

## NAD biosynthesis, aspartate => quinolinate => NAD (module M00115, complete in this genome)
Step 1: L-Aspartate <=> Iminoaspartate. L-Aspartate + Oxygen <=> Iminoaspartate + Hydrogen peroxide (R00481, EC 1.4.3.16). Catalysed by L-aspartate oxidase: KCG34_08780.
Step 2: Iminoaspartate <=> Quinolinate. Quinolinate + 2 H2O + Orthophosphate <=> Iminoaspartate + Glycerone phosphate (R04292, EC 2.5.1.72). Catalysed by quinolinate synthase: nadA (KCG34_08770).
Step 3: Quinolinate <=> Nicotinate D-ribonucleotide. Nicotinate D-ribonucleotide + Diphosphate + CO2 <=> Quinolinate + 5-Phospho-alpha-D-ribose 1-diphosphate (R03348, EC 2.4.2.19). Catalysed by nicotinate-nucleotide pyrophosphorylase (carboxylating): nadC (KCG34_08785).
Step 4: Nicotinate D-ribonucleotide <=> Deamino-NAD+. ATP + Nicotinate D-ribonucleotide <=> Diphosphate + Deamino-NAD+ (R03005, EC 2.7.7.18). Catalysed by nicotinate-nucleotide adenylyltransferase: KCG34_15830.
Step 5: Deamino-NAD+ <=> NAD+. ATP + Deamino-NAD+ + L-Glutamine + H2O <=> AMP + Diphosphate + NAD+ + L-Glutamate (R00257, EC 6.3.5.1). Catalysed by NAD+ synthase (glutamine-hydrolysing): KCG34_24990.

## Pentose phosphate pathway, non-oxidative phase, fructose-6P => ribose-5P (module M00007, complete in this genome)
Step 1: D-Fructose 6-phosphate + D-Glyceraldehyde 3-phosphate <=> D-Erythrose 4-phosphate + D-Xylulose 5-phosphate (R01067, EC 2.2.1.1). Catalysed by transketolase: tkt (KCG34_02095), tkt (KCG34_16045).
Step 2: D-Erythrose 4-phosphate + D-Fructose 6-phosphate <=> Sedoheptulose 7-phosphate + D-Glyceraldehyde 3-phosphate. Sedoheptulose 7-phosphate + D-Glyceraldehyde 3-phosphate <=> D-Erythrose 4-phosphate + D-Fructose 6-phosphate (R08575, EC 2.2.1.2). Catalysed by transaldolase / glucose-6-phosphate isomerase: KCG34_21810.
Step 3: Sedoheptulose 7-phosphate + D-Glyceraldehyde 3-phosphate <=> D-Ribose 5-phosphate + D-Xylulose 5-phosphate (R01641, EC 2.2.1.1). Catalysed by transketolase: tkt.
Step 4: D-Xylulose 5-phosphate <=> D-Ribulose 5-phosphate. D-Ribulose 5-phosphate <=> D-Xylulose 5-phosphate (R01529, EC 5.1.3.1). Catalysed by ribulose-phosphate 3-epimerase: KCG34_15660.
Step 5: D-Ribulose 5-phosphate <=> D-Ribose 5-phosphate. D-Ribose 5-phosphate <=> D-Ribulose 5-phosphate (R01056, EC 5.3.1.6). Catalysed by ribose 5-phosphate isomerase A: rpiA (KCG34_00275).

## Coenzyme A biosynthesis, pantothenate => CoA (module M00120, complete in this genome)
Step 1: Pantothenate <=> D-4'-Phosphopantothenate. ATP + Pantothenate <=> ADP + D-4'-Phosphopantothenate (R03018, EC 2.7.1.33). Catalysed by type III pantothenate kinase: KCG34_01040.
Step 2: D-4'-Phosphopantothenate <=> (R)-4'-Phosphopantothenoyl-L-cysteine. CTP + D-4'-Phosphopantothenate + L-Cysteine <=> CMP + Diphosphate + (R)-4'-Phosphopantothenoyl-L-cysteine (R04231, EC 6.3.2.5). Catalysed by phosphopantothenoylcysteine decarboxylase / phosphopantothenate---cysteine ligase: coaBC (KCG34_14395).
Step 3: (R)-4'-Phosphopantothenoyl-L-cysteine <=> Pantetheine 4'-phosphate. (R)-4'-Phosphopantothenoyl-L-cysteine <=> Pantetheine 4'-phosphate + CO2 (R03269, EC 4.1.1.36). Catalysed by phosphopantothenoylcysteine decarboxylase / phosphopantothenate---cysteine ligase: coaBC.
Step 4: Pantetheine 4'-phosphate <=> Dephospho-CoA. ATP + Pantetheine 4'-phosphate <=> Diphosphate + Dephospho-CoA (R03035, EC 2.7.7.3). Catalysed by pantetheine-phosphate adenylyltransferase: coaD (KCG34_24330).
Step 5: Dephospho-CoA <=> CoA. ATP + Dephospho-CoA <=> ADP + CoA (R00130, EC 2.7.1.24). Catalysed by dephospho-CoA kinase: coaE (KCG34_16425).

## Biotin biosynthesis, pimeloyl-ACP/CoA => biotin (module M00123, complete in this genome)
Step 1: Pimeloyl-[acyl-carrier protein] <=> 8-Amino-7-oxononanoate. Pimeloyl-[acyl-carrier protein] + L-Alanine <=> 8-Amino-7-oxononanoate + Acyl-carrier protein + CO2 (R10124, EC 2.3.1.47). Catalysed by 8-amino-7-oxononanoate synthase: bioF (KCG34_20705).
Step 2: New starting compound: Pimeloyl-CoA <=> 8-Amino-7-oxononanoate. Pimeloyl-CoA + L-Alanine <=> 8-Amino-7-oxononanoate + CoA + CO2 (R03210, EC 2.3.1.47). Catalysed by 8-amino-7-oxononanoate synthase: bioF.
Step 3: 8-Amino-7-oxononanoate <=> 7,8-Diaminononanoate. S-Adenosyl-L-methionine + 8-Amino-7-oxononanoate <=> S-Adenosyl-4-methylthio-2-oxobutanoate + 7,8-Diaminononanoate (R03231, EC 2.6.1.62). Catalysed by adenosylmethionine---8-amino-7-oxononanoate aminotransferase: KCG34_20700.
